One subsystem of MAG9 (Sahak212/metabolic_models), a genome-scale metabolic model of an organism or community that the file does not name: 57 reactions and 2 genes.

reaction | equation | compartment | EC | gene rule | PMID
2,5-dioxopentanoate:NADP+ 5-oxidoreductase | H2O + NADP + 2,5-Dioxopentanoate ⇌ 2 H+ + 2-Oxoglutarate + NADPH | cytosol | 1.2.1.3, 1.1.1.70 | contig_201_pilon_pilon_922847_921435 | -
Acetaldehyde:NAD+ oxidoreductase | H2O + NAD + Acetaldehyde → 2 H+ + NADH + Acetate | cytosol | 1.2.1.3, 1.1.1.70 | contig_201_pilon_pilon_922847_921435 | -
3-aminopropanal:NAD+ oxidoreductase | 2 H+ + NADH + beta-Alanine ⇌ H2O + NAD + 3-Aminopropanal | cytosol | 1.2.1.3, 1.1.1.70 | contig_201_pilon_pilon_922847_921435 | -
Butanoate:CoA ligase (AMP-forming) | ATP + CoA + Butyrate → PPi + H+ + AMP + Butyryl-CoA | cytosol | 6.2.1.2, 6.2.1.3 | contig_201_pilon_pilon_773560_771998 | -
Palmitate:CoA ligase (AMP-forming) | ATP + CoA + Palmitate → PPi + H+ + AMP + Palmitoyl-CoA | cytosol | 6.2.1.2, 6.2.1.3 | contig_201_pilon_pilon_773560_771998 | -
D-Glyceraldehyde:NAD+ oxidoreductase | H2O + NAD + D-Glyceraldehyde → 2 H+ + NADH + Glycerate | cytosol | 1.2.1.3, 1.1.1.70 | contig_201_pilon_pilon_922847_921435 | -
4-Aminobutyraldehyde:NAD+ oxidoreductase | H2O + NADP + 4-Aminobutanal → 2 H+ + NADPH + GABA | cytosol | 1.2.1.3, 1.1.1.70 | contig_201_pilon_pilon_922847_921435 | -
4-aminobutanal:NAD+ 1-oxidoreductase | H2O + NAD + 4-Aminobutanal → 2 H+ + NADH + GABA | cytosol | 1.2.1.3, 1.1.1.70 | contig_201_pilon_pilon_922847_921435 | -
Indole-3-acetaldehyde:NAD+ oxidoreductase | H2O + NAD + Indoleacetaldehyde ⇌ 2 H+ + NADH + Indoleacetate | cytosol | 1.2.1.3, 1.1.1.70 | contig_201_pilon_pilon_922847_921435 | -
2-Propyn-1-al:NAD+ oxidoreductase | H2O + NAD + 2-Propyn-1-al ⇌ 2 H+ + NADH + Propynoate | cytosol | 1.2.1.3, 1.1.1.70 | contig_201_pilon_pilon_922847_921435 | -
D-Glucuronolactone:NAD+ oxidoreductase | 2 H2O + NAD + Glucurone → 3 H+ + NADH + D-Glucarate | cytosol | 1.2.1.3, 1.1.1.70 | contig_201_pilon_pilon_922847_921435 | -
4-Trimethylammoniobutanal:NAD+ 1-oxidoreductase | H2O + NAD + 4-Trimethylammoniobutanal ⇌ 2 H+ + NADH + gamma-butyrobetaine | cytosol | 1.2.1.3, 1.1.1.70 | contig_201_pilon_pilon_922847_921435 | -
3,4-Dihydroxyphenylacetaldehyde:NAD+ oxidoreductase | H2O + NAD + Protocatechuatealdehyde ⇌ 2 H+ + NADH + Homoprotocatechuate | cytosol | 1.2.1.3, 1.1.1.70 | contig_201_pilon_pilon_922847_921435 | -
(S)-Methylmalonate semialdehyde:NAD+ oxidoreductase | H2O + NAD + 3-Oxo-2-methylpropanoate ⇌ 2 H+ + NADH + Methylmalonate | cytosol | 1.2.1.3, 1.1.1.70 | contig_201_pilon_pilon_922847_921435 | -
Imidazole acetaldehyde:NAD+ oxidoreductase | H2O + NAD + Imidazole acetaldehyde ⇌ 2 H+ + NADH + 4-Imidazoleacetate | cytosol | 1.2.1.3, 1.1.1.70 | contig_201_pilon_pilon_922847_921435 | -
3alpha,7alpha-Dihydroxy-5beta-cholestan-26-al:NAD+ oxidoreductase | H2O + NAD + 3alpha,7alpha-Dihydroxy-5beta-cholestan-26-al ⇌ 2 H+ + NADH + 3alpha,7alpha-Dihydroxy-5beta-cholestanate | cytosol | 1.2.1.3, 1.1.1.70 | contig_201_pilon_pilon_922847_921435 | -
3,4-Dihydroxymandelaldehyde:NAD+ oxidoreductase | H2O + NAD + 3,4-Dihydroxymandelaldehyde ⇌ 2 H+ + NADH + Dihydroxymandelic acid | cytosol | 1.2.1.3, 1.1.1.70 | contig_201_pilon_pilon_922847_921435 | -
3-Methoxy-4-hydroxyphenylglycolaldehyde:NAD+ oxidoreductase | H2O + NAD + 3-Methoxy-4-hydroxyphenylglycolaldehyde ⇌ 2 H+ + NADH + Vanillylmandelic acid | cytosol | 1.2.1.3, 1.1.1.70 | contig_201_pilon_pilon_922847_921435 | -
5-Hydroxyindoleacetaldehyde:NAD+ oxidoreductase | H2O + NAD + 5-Hydroxyindoleacetaldehyde ⇌ 2 H+ + NADH + 5-Hydroxyindoleacetate | cytosol | 1.2.1.3, 1.1.1.70 | contig_201_pilon_pilon_922847_921435 | -
N4-Acetylaminobutanal:NAD+ oxidoreductase | H2O + NAD + N4-Acetylaminobutanal ⇌ 2 H+ + NADH + 4-Acetamidobutanoate | cytosol | 1.2.1.3, 1.1.1.70 | contig_201_pilon_pilon_922847_921435 | -
Chloroacetaldehyde:NAD+ oxidoreductase | H2O + NAD + 2-Chloroethanal ⇌ 2 H+ + NADH + Chloroacetic acid | cytosol | 1.2.1.3, 1.1.1.70 | contig_201_pilon_pilon_922847_921435 | -
Aldehyde:NAD+ oxidoreductase | H2O + NAD + Perillaldehyde ⇌ 2 H+ + NADH + Perillic acid | cytosol | 1.2.1.3, 1.1.1.70 | contig_201_pilon_pilon_922847_921435 | -
FACOAL140(ISO) | ATP + CoA + fa1 → PPi + AMP + fa1coa | cytosol | 6.2.1.2, 6.2.1.3 | contig_201_pilon_pilon_773560_771998 | -
FACOAL150(anteiso) | ATP + CoA + fa4 → PPi + AMP + fa4coa | cytosol | 6.2.1.2, 6.2.1.3 | contig_201_pilon_pilon_773560_771998 | -
FACOAL150(ISO) | ATP + CoA + fa3 → PPi + AMP + fa3coa | cytosol | 6.2.1.2, 6.2.1.3 | contig_201_pilon_pilon_773560_771998 | -
FACOAL160(ISO) | ATP + CoA + fa6 → PPi + AMP + fa6coa | cytosol | 6.2.1.2, 6.2.1.3 | contig_201_pilon_pilon_773560_771998 | -
FACOAL170(anteiso) | ATP + CoA + fa12 → PPi + AMP + fa12coa | cytosol | 6.2.1.2, 6.2.1.3 | contig_201_pilon_pilon_773560_771998 | -
FACOAL170(ISO) | ATP + CoA + fa11 → PPi + AMP + fa11coa | cytosol | 6.2.1.2, 6.2.1.3 | contig_201_pilon_pilon_773560_771998 | -
acyl-coenzyme A ligase | ATP + CoA + Myristic acid → PPi + H+ + AMP + Myristoyl-CoA | cytosol | 6.2.1.2, 6.2.1.3 | contig_201_pilon_pilon_773560_771998 | -
fatty-acid-CoA ligase (decanoate transport via vectoral Co-A coupling) | ATP [cytosol] + CoA [cytosol] + H+ [extracellular space] + Decanoate [extracellular space] → PPi [cytosol] + 2 H+ [cytosol] + AMP [cytosol] + Decanoyl-CoA [cytosol] | several | 6.2.1.2, 6.2.1.3 | contig_201_pilon_pilon_773560_771998 | -
fatty-acid-CoA ligase (dodecanoate transport via vectoral Co-A coupling) | ATP [cytosol] + CoA [cytosol] + H+ [extracellular space] + ddca [extracellular space] → PPi [cytosol] + 2 H+ [cytosol] + AMP [cytosol] + Lauroyl-CoA [cytosol] | several | 6.2.1.2, 6.2.1.3 | contig_201_pilon_pilon_773560_771998 | -
fatty-acid-CoA ligase (tetradecanoate transport via vectoral Co-A coupling) | ATP [cytosol] + CoA [cytosol] + H+ [extracellular space] + Myristic acid [extracellular space] → PPi [cytosol] + 2 H+ [cytosol] + AMP [cytosol] + Myristoyl-CoA [cytosol] | several | 6.2.1.2, 6.2.1.3 | contig_201_pilon_pilon_773560_771998 | -
fatty-acid-CoA ligase (tetradecenoate transport via vectoral Co-A coupling) | ATP [cytosol] + CoA [cytosol] + H+ [extracellular space] + tetradecenoate [extracellular space] → PPi [cytosol] + H+ [cytosol] + AMP [cytosol] + Tetradecenoyl-CoA [cytosol] | several | 6.2.1.2, 6.2.1.3 | contig_201_pilon_pilon_773560_771998 | -
fatty-acid-CoA ligase (hexadecanoate transport via vectoral Co-A coupling) | ATP [cytosol] + CoA [cytosol] + H+ [extracellular space] + Palmitate [extracellular space] → PPi [cytosol] + 2 H+ [cytosol] + AMP [cytosol] + Palmitoyl-CoA [cytosol] | several | 6.2.1.2, 6.2.1.3 | contig_201_pilon_pilon_773560_771998 | -
fatty-acid-CoA ligase (hexadecenoate transport via vectoral Co-A coupling) | ATP [cytosol] + CoA [cytosol] + H+ [extracellular space] + hexadecenoate [extracellular space] → PPi [cytosol] + H+ [cytosol] + AMP [cytosol] + Hexadecenoyl-CoA [cytosol] | several | 6.2.1.2, 6.2.1.3 | contig_201_pilon_pilon_773560_771998 | -
fatty-acid-CoA ligase (octadecanoate transport via vectoral Co-A coupling) | ATP [cytosol] + CoA [cytosol] + H+ [extracellular space] + ocdca [extracellular space] → PPi [cytosol] + 2 H+ [cytosol] + AMP [cytosol] + strcoa [cytosol] | several | 6.2.1.2, 6.2.1.3 | contig_201_pilon_pilon_773560_771998 | -
fatty-acid-CoA ligase (octadecenoate transport via vectoral Co-A coupling) | ATP [cytosol] + CoA [cytosol] + H+ [extracellular space] + octadecenoate [extracellular space] → PPi [cytosol] + H+ [cytosol] + AMP [cytosol] + Octadecenoyl-CoA [cytosol] | several | 6.2.1.2, 6.2.1.3 | contig_201_pilon_pilon_773560_771998 | -
fatty-acid-CoA ligase (hexanoate transport via vectoral Co-A coupling) | ATP [cytosol] + CoA [cytosol] + H+ [extracellular space] + Hexanoate [extracellular space] → PPi [cytosol] + 2 H+ [cytosol] + AMP [cytosol] + Hexanoyl-CoA [cytosol] | several | 6.2.1.2, 6.2.1.3 | contig_201_pilon_pilon_773560_771998 | -
fatty-acid-CoA ligase (octanoate transport via vectoral Co-A coupling) | ATP [cytosol] + CoA [cytosol] + H+ [extracellular space] + octanoate [extracellular space] → PPi [cytosol] + 2 H+ [cytosol] + AMP [cytosol] + Octanoyl-CoA [cytosol] | several | 6.2.1.2, 6.2.1.3 | contig_201_pilon_pilon_773560_771998 | -
fatty-acid--CoA ligase (octadecynoate) | ATP + CoA + octadecynoate → PPi + AMP + Octadecynoyl-CoA | cytosol | 6.2.1.2, 6.2.1.3 | contig_201_pilon_pilon_773560_771998 | -
acyl-coenzyme A ligase | ATP + CoA + ocdca → PPi + H+ + AMP + strcoa | cytosol | 6.2.1.2, 6.2.1.3 | contig_201_pilon_pilon_773560_771998 | -
acyl-coenzyme A ligase | ATP + CoA + ddca → PPi + H+ + AMP + Lauroyl-CoA | cytosol | 6.2.1.2, 6.2.1.3 | contig_201_pilon_pilon_773560_771998 | -
fatty-acid--CoA ligase (decanoate), peroxisomal | ATP + CoA + Decanoate → PPi + H+ + AMP + Decanoyl-CoA | cytosol | 6.2.1.2, 6.2.1.3 | contig_201_pilon_pilon_773560_771998 | -
1-octanal dehydrogenase (NAD+) | H2O + NAD + octanal ⇌ 2 H+ + NADH + octanoate | cytosol | 1.2.1.3, 1.1.1.70 | contig_201_pilon_pilon_922847_921435 | -
octanoyl-CoA ligase | ATP + CoA + octanoate → PPi + H+ + AMP + Octanoyl-CoA | cytosol | 6.2.1.2, 6.2.1.3 | contig_201_pilon_pilon_773560_771998 | -
fatty aldehyde dehydrogenase | H2O + NAD + 1-Octanal ⇌ 2 H+ + NADH + octanoate | cytosol | 1.2.1.3, 1.1.1.70 | contig_201_pilon_pilon_922847_921435 | -
fatty-acid--CoA ligase (Iso-C16:1) | ATP + CoA + Fatty acid (Iso-C16:1) ⇌ PPi + H+ + AMP + Iso-C16:1 CoA | cytosol | 6.2.1.2, 6.2.1.3 | contig_201_pilon_pilon_773560_771998 | -
fatty-acid--CoA ligase (anteiso-C17:1) | ATP + CoA + Fatty acid (Anteiso-C17:1) ⇌ PPi + H+ + AMP + Anteiso-C17:1 CoA | cytosol | 6.2.1.2, 6.2.1.3 | contig_201_pilon_pilon_773560_771998 | -
fatty-acid--CoA ligase (Iso-C17:1) | ATP + CoA + Fatty acid (Iso-C17:1) ⇌ PPi + H+ + AMP + Iso-C17:1 CoA | cytosol | 6.2.1.2, 6.2.1.3 | contig_201_pilon_pilon_773560_771998 | -
fatty-acid--CoA ligase (Iso-C14:0) | ATP + CoA + fa1 → PPi + AMP + Iso-C14:0 CoA | cytosol | 6.2.1.2, 6.2.1.3 | contig_201_pilon_pilon_773560_771998 | -
fatty-acid--CoA ligase (anteiso-C15:0) | ATP + CoA + fa4 → PPi + AMP + Anteiso-C15:0 CoA | cytosol | 6.2.1.2, 6.2.1.3 | contig_201_pilon_pilon_773560_771998 | -
fatty-acid--CoA ligase (Iso-C15:0) | ATP + CoA + fa3 → PPi + AMP + Iso-C15:0 CoA | cytosol | 6.2.1.2, 6.2.1.3 | contig_201_pilon_pilon_773560_771998 | -
fatty-acid--CoA ligase (Iso-C16:0) | ATP + CoA + fa6 → PPi + AMP + Iso-C16:0 CoA | cytosol | 6.2.1.2, 6.2.1.3 | contig_201_pilon_pilon_773560_771998 | -
fatty-acid--CoA ligase (Iso-C17:0) | ATP + CoA + fa11 → PPi + AMP + Iso-C17:0 CoA | cytosol | 6.2.1.2, 6.2.1.3 | contig_201_pilon_pilon_773560_771998 | -
acyl coa transferase (c18:1(c9)) | ATP + CoA + Oleate → PPi + H+ + AMP + cis-octadec-9-enoyl-coa | cytosol | 6.2.1.2, 6.2.1.3 | contig_201_pilon_pilon_773560_771998 | -
3-Butyn-1-al:NAD+ oxidoreductase | H2O + NAD + 3-Butyn-1-al ⇌ 2 H+ + NADH + 3-Butynoate | cytosol | 1.2.1.3, 1.1.1.70 | contig_201_pilon_pilon_922847_921435 | -
ALDEHYDE DEHYDROGENASE | H2O + NAD + 2-Oxopropanal → 2 H+ + Pyruvate + NADH | cytosol | 1.2.1.3, 1.1.1.70 | contig_201_pilon_pilon_922847_921435 | -

Genes: contig_201_pilon_pilon_922847_921435, contig_201_pilon_pilon_773560_771998

Subsystem: ceramide degradation by alpha-oxidation